Fatty acid biosynthesis in Rhodopseudomonas palustris CGA009
Subsystem of KBase model GCF_000195775.1, a genome-scale metabolic model of Rhodopseudomonas palustris CGA009. It holds 37 reactions and 37 genes.
The model file names no subsystems; reactions are grouped by the subsystem or pathway that their identifiers have in BiGG, VMH, KEGG or MetaCyc, so a group may be only a fragment of its pathway.

- NADPH + 2 H+ + But-2-enoyl-[acyl-carrier protein] => NADP + Butyryl-ACP in the cytosol. Butyryl-[acyl-carrier protein]:malonyl-CoA C-acyltransferase(decarboxylating, oxoacyl- and enoyl-reducing and thioester-hydrolysing) (EC 1.3.1.10), encoded by TX73_RS09465.
- Butyryl-ACP + Malonyl-acyl-carrierprotein- => CO2 + 3-Oxohexanoyl-[acp] + ACP in the cytosol. butyryl-[acyl-carrier protein]:malonyl-[acyl-carrier-protein] C-acyltransferase (decarboxylating) (EC 2.3.1.179, 2.3.1.180, 2.3.1.41), encoded by (TX73_RS15670 and TX73_RS13995 and TX73_RS06615 and TX73_RS10295) or TX73_RS02210.
- NADP + D-3-Hydroxyhexanoyl-[acp] <=> NADPH + 3-Oxohexanoyl-[acp] in the cytosol. (3R)-3-Hydroxyhexanoyl-[acyl-carrier-protein]:NADP+ oxidoreductase (EC 1.1.1.100, 2.3.1.85, 2.3.1.86), encoded by TX73_RS08865 and TX73_RS14100 and TX73_RS23485 and TX73_RS16855 and TX73_RS15685 and TX73_RS23785 and TX73_RS17225 and TX73_RS18135 and TX73_RS18140 and TX73_RS20660.
- CoA + H+ + hexadecanoyl-acp <=> Palmitoyl-CoA + ACP in the cytosol. [Acyl-carrier-protein] acetyltransferase, encoded by TX73_RS15690.
- H+ + Malonyl-CoA + ACP <=> CoA + Malonyl-acyl-carrierprotein- in the cytosol. Malonyl-CoA:[acyl-carrier-protein] S-malonyltransferase (EC 2.3.1.39, 2.3.1.85, 2.3.1.86), encoded by TX73_RS15690.
- H+ + Hexanoyl-ACP + Malonyl-acyl-carrierprotein- => CO2 + 3-oxooctanoyl-acp + ACP in the cytosol. hexanoyl-[acyl-carrier protein]:malonyl-[acyl-carrier-protein] C-acyltransferase (decarboxylating) (EC 2.3.1.179, 2.3.1.180, 2.3.1.41), encoded by (TX73_RS15670 and TX73_RS13995 and TX73_RS06615 and TX73_RS10295) or TX73_RS02210.
- NADP + (R)-3-Hydroxyoctanoyl-[acyl-carrier protein] <=> NADPH + H+ + 3-oxooctanoyl-acp in the cytosol. (3R)-3-Hydroxyoctanoyl-[acyl-carrier-protein]:NADP+ oxidoreductase (EC 1.1.1.100, 2.3.1.85, 2.3.1.86), encoded by TX73_RS16855 and TX73_RS08865 and TX73_RS23485 and TX73_RS14100 and TX73_RS15685 and TX73_RS23785 and TX73_RS17225 and TX73_RS18135 and TX73_RS18140 and TX73_RS20660.
- Acetyl-CoA + ACP <=> CoA + Acetyl-ACP in the cytosol. acetyl-CoA:[acyl-carrier-protein] S-acetyltransferase (EC 2.3.1.179, 2.3.1.180, 2.3.1.38), encoded by TX73_RS15670 and TX73_RS06615 and TX73_RS10295 and TX73_RS13995.
- Malonyl-acyl-carrierprotein- + Acetyl-ACP => CO2 + Acetoacetyl-ACP + ACP in the cytosol. Acyl-[acyl-carrier-protein]:malonyl-[acyl-carrier-protein] C-acyltransferase (decarboxylating) (EC 2.3.1.179, 2.3.1.180, 2.3.1.41), encoded by (TX73_RS15670 and TX73_RS06615 and TX73_RS10295 and TX73_RS13995) or TX73_RS02210.
- NADP + (R)-3-Hydroxybutanoyl-[acyl-carrier protein] <=> NADPH + Acetoacetyl-ACP in the cytosol. (3R)-3-Hydroxybutanoyl-[acyl-carrier protein]:NADP+ oxidoreductase (EC 1.1.1.100, 2.3.1.85, 2.3.1.86), encoded by TX73_RS16855 and TX73_RS08865 and TX73_RS23485 and TX73_RS14100 and TX73_RS15685 and TX73_RS23785 and TX73_RS17225 and TX73_RS18135 and TX73_RS18140 and TX73_RS20660.
- H2O + 2 NADP + CO2 + Myristoyl-ACP + ACP => 2 NADPH + 2 H+ + Dodecanoyl-ACP + Malonyl-acyl-carrierprotein- in the cytosol. fatty-acyl-ACP synthase (n-C14:0ACP), mitochondrial, no gene assigned.
- Dodecanoyl-ACP + Malonyl-acyl-carrierprotein- => CO2 + 3-oxotetradecanoyl-acp + ACP in the cytosol. dodecanoyl-[acyl-carrier-protein]:malonyl-[acyl-carrier-protein] C-acyltransferase (decarboxylating) (EC 2.3.1.179, 2.3.1.180, 2.3.1.41), encoded by (TX73_RS15670 and TX73_RS06615 and TX73_RS10295 and TX73_RS13995) or TX73_RS02210.
- NADP + HMA <=> NADPH + 3-oxotetradecanoyl-acp in the cytosol. (3R)-3-Hydroxytetradecanoyl-[acyl-carrier-protein]:NADP+ oxidoreductase (EC 1.1.1.100, 2.3.1.85, 2.3.1.86), encoded by TX73_RS16855 and TX73_RS08865 and TX73_RS23485 and TX73_RS14100 and TX73_RS15685 and TX73_RS23785 and TX73_RS17225 and TX73_RS18135 and TX73_RS18140 and TX73_RS20660.
- Decanoyl-ACP + Malonyl-acyl-carrierprotein- => CO2 + 3-oxododecanoyl-acp + ACP in the cytosol. Decanoyl-[acyl-carrier protein]:malonyl-[acyl-carrier-protein] C-acyltransferase (decarboxylating) (EC 2.3.1.179, 2.3.1.180, 2.3.1.41), encoded by (TX73_RS15670 and TX73_RS13995 and TX73_RS06615 and TX73_RS10295) or TX73_RS02210.
- NADP + D-3-Hydroxydodecanoyl-[acp] <=> NADPH + 3-oxododecanoyl-acp in the cytosol. (3R)-3-Hydroxydodecanoyl-[acyl-carrier-protein]:NADP+ oxidoreductase (EC 1.1.1.100, 2.3.1.85, 2.3.1.86), encoded by TX73_RS16855 and TX73_RS08865 and TX73_RS23485 and TX73_RS14100 and TX73_RS15685 and TX73_RS23785 and TX73_RS17225 and TX73_RS18135 and TX73_RS18140 and TX73_RS20660.
- Myristoyl-ACP + Malonyl-acyl-carrierprotein- => CO2 + 3-oxohexadecanoyl-acp + ACP in the cytosol. Tetradecanoyl-[acyl-carrier protein]:malonyl-[acyl-carrier-protein] C-acyltransferase (decarboxylating) (EC 2.3.1.179, 2.3.1.180, 2.3.1.41), encoded by (TX73_RS15670 and TX73_RS06615 and TX73_RS10295 and TX73_RS13995) or TX73_RS02210.
- NADP + R-3-hydroxypalmitoyl-acyl-carrierprotein- <=> NADPH + 3-oxohexadecanoyl-acp in the cytosol. (3R)-3-Hydroxypalmitoyl-[acyl-carrier-protein]:NADP+ oxidoreductase (EC 1.1.1.100, 2.3.1.85, 2.3.1.86), encoded by TX73_RS08865 and TX73_RS14100 and TX73_RS16855 and TX73_RS23485 and TX73_RS15685 and TX73_RS23785 and TX73_RS17225 and TX73_RS18135 and TX73_RS18140 and TX73_RS20660.
- Octanoyl-ACP + Malonyl-acyl-carrierprotein- => CO2 + 3-oxodecanoyl-acp + ACP in the cytosol. Octanoyl-[acyl-carrier protein]:malonyl-[acyl-carrier-protein] C-acyltransferase (decarboxylating) (EC 2.3.1.179, 2.3.1.180, 2.3.1.41), encoded by (TX73_RS15670 and TX73_RS13995 and TX73_RS06615 and TX73_RS10295) or TX73_RS02210.
- NADP + (R)-3-Hydroxydecanoyl-[acyl-carrier protein] <=> NADPH + H+ + 3-oxodecanoyl-acp in the cytosol. (3R)-3-Hydroxydecanoyl-[acyl-carrier-protein]:NADP+ oxidoreductase (EC 1.1.1.100, 2.3.1.85, 2.3.1.86), encoded by TX73_RS08865 and TX73_RS14100 and TX73_RS23485 and TX73_RS16855 and TX73_RS15685 and TX73_RS23785 and TX73_RS17225 and TX73_RS18135 and TX73_RS18140 and TX73_RS20660.
- ATP + H2CO3 + Holo-[carboxylase] <=> ADP + Phosphate + H+ + Carboxybiotin-carboxyl-carrier protein in the cytosol. biotin-carboxyl-carrier-protein:carbon-dioxide ligase (ADP-forming) (EC 6.3.4.14), encoded by TX73_RS12415 and TX73_RS12420.
- NADH + 2 H+ + (2E)-Dodecenoyl-[acp] => NAD + Dodecanoyl-ACP in the cytosol. Dodecanoyl-[acyl-carrier protein]:malonyl-CoA C-acyltransferase(decarboxylating, oxoacyl- and enoyl-reducing) (EC 1.3.1.9, 2.3.1.86), encoded by TX73_RS06125 and TX73_RS23340 and TX73_RS02215.
- NADPH + 2 H+ + (2E)-Tetradecenoyl-[acp] => NADP + Myristoyl-ACP in the cytosol. Tetradecanoyl-[acyl-carrier protein]:malonyl-CoA C-acyltransferase(decarboxylating, oxoacyl- and enoyl-reducing and thioester-hydrolysing) (EC 1.3.1.10, 2.3.1.85), encoded by TX73_RS09465.
- NADH + 2 H+ + (2E)-Decenoyl-[acp] => NAD + Decanoyl-ACP in the cytosol. Decanoyl-[acyl-carrier protein]:malonyl-CoA C-acyltransferase(decarboxylating, oxoacyl- and enoyl-reducing) (EC 1.3.1.9, 2.3.1.86), encoded by TX73_RS06125 and TX73_RS23340 and TX73_RS02215.
- NADPH + 2 H+ + (2E)-Decenoyl-[acp] => NADP + Decanoyl-ACP in the cytosol. Decanoyl-[acyl-carrier protein]:malonyl-CoA C-acyltransferase(decarboxylating, oxoacyl- and enoyl-reducing and thioester-hydrolysing) (EC 1.3.1.10, 2.3.1.85), encoded by TX73_RS09465.
- NADH + 2 H+ + But-2-enoyl-[acyl-carrier protein] => NAD + Butyryl-ACP in the cytosol. Butyryl-[acyl-carrier protein]:malonyl-CoA C-acyltransferase(decarboxylating, oxoacyl- and enoyl-reducing) (EC 1.3.1.9, 2.3.1.86), encoded by TX73_RS06125 and TX73_RS23340 and TX73_RS02215.
- NADH + H+ + (2E)-Octadecenoyl-[acp] <=> NAD + Stearoyl-[acyl-carrier protein] in the cytosol. rxn07579 (EC 1.3.1.-, 1.3.1.9), encoded by TX73_RS06125 and TX73_RS23340 and TX73_RS02215.
- ATP + CoA + hexadecenoate => PPi + AMP + Hexadecenoyl-CoA in the cytosol. fatty-acid--CoA ligase (hexadecenoate), peroxisomal, encoded by TX73_RS18675 and TX73_RS03830 and TX73_RS06980 and TX73_RS10935 and TX73_RS01140 and TX73_RS21760 and TX73_RS16830 and TX73_RS22550 and TX73_RS18970 and TX73_RS23480 and TX73_RS13865 and TX73_RS20610 and TX73_RS10915.
- NADPH + H+ + (2E)-Hexenoyl-[acp] => NADP + Hexanoyl-ACP in the cytosol. Hexanoyl-[acyl-carrier protein]:oxoacyl- and enoyl-reducing and thioester-hydrolysing) (EC 1.3.1.10, 1.3.1.39, 2.3.1.85), encoded by TX73_RS09465.
- NADH + H+ + (2E)-Octenoyl-[acp] => NAD + Octanoyl-ACP in the cytosol. Octanoyl-[acyl-carrier protein]:malonyl-CoA C-acyltransferase(decarboxylating, oxoacyl- and enoyl-reducing) (EC 1.3.1.9, 2.3.1.86), encoded by TX73_RS06125 and TX73_RS23340 and TX73_RS02215.
- ATP + CoA + Palmitate => PPi + AMP + H+ + Palmitoyl-CoA in the cytosol. Palmitate:CoA ligase (AMP-forming) (EC 6.2.1.3), encoded by TX73_RS18675 and TX73_RS03830 and TX73_RS06980 and TX73_RS10935 and TX73_RS01140 and TX73_RS21760 and TX73_RS16830 and TX73_RS22550 and TX73_RS18970 and TX73_RS23480 and TX73_RS13865 and TX73_RS20610 and TX73_RS10915.
- NADPH + H+ + (2E)-Hexadecenoyl-[acp] => NADP + hexadecanoyl-acp in the cytosol. Hexadecanoyl-[acyl-carrier protein:malonyl-CoA C-acyltransferase(decarboxylating, oxoacyl- and enoyl-reducing and thioester-hydrolysing) (EC 1.3.1.10, 2.3.1.85), encoded by TX73_RS09465.
- ATP + Acetyl-CoA + H2CO3 <=> ADP + Phosphate + H+ + Malonyl-CoA in the cytosol. Acetyl-CoA:carbon-dioxide ligase (ADP-forming) (EC 6.4.1.2), encoded by TX73_RS16195 or (TX73_RS16195 and TX73_RS17640).
- NADPH + 2 H+ + (2E)-Dodecenoyl-[acp] => NADP + Dodecanoyl-ACP in the cytosol. Dodecanoyl-[acyl-carrier protein]: malonyl-CoA C-acyltransferase(decarboxylating, oxoacyl- and enoyl-reducing and thioester-hydrolysing) (EC 1.3.1.10, 1.3.1.39, 2.3.1.85), encoded by TX73_RS09465.
- NADH + H+ + (2E)-Hexadecenoyl-[acp] => NAD + hexadecanoyl-acp in the cytosol. Hexadecanoyl-[acyl-carrier protein]:malonyl-CoA C-acyltransferase(decarboxylating, oxoacyl- and enoyl-reducing) (EC 1.3.1.9, 2.3.1.86), encoded by TX73_RS06125 and TX73_RS23340 and TX73_RS02215.
- NADH + 2 H+ + (2E)-Tetradecenoyl-[acp] => NAD + Myristoyl-ACP in the cytosol. Tetradecanoyl-[acyl-carrier protein]:malonyl-CoA C-acyltransferase(decarboxylating, oxoacyl- and enoyl-reducing) (EC 1.3.1.9, 2.3.1.86), encoded by TX73_RS06125 and TX73_RS23340 and TX73_RS02215.
- NADPH + H+ + (2E)-Octenoyl-[acp] => NADP + Octanoyl-ACP in the cytosol. Octanoyl-[acyl-carrier protein]:malonyl-CoA C-acyltransferase(decarboxylating, oxoacyl- and enoyl-reducing and thioester-hydrolysing) (EC 1.3.1.10, 1.3.1.39, 2.3.1.85), encoded by TX73_RS09465.
- NADH + H+ + (2E)-Hexenoyl-[acp] => NAD + Hexanoyl-ACP in the cytosol. Hexanoyl-[acyl-carrier protein]:malonyl-CoA C-acyltransferase(decarboxylating, oxoacyl- and enoyl-reducing) (EC 1.3.1.9, 2.3.1.86), encoded by TX73_RS06125 and TX73_RS23340 and TX73_RS02215.